One subsystem of bin18.mdl (vicru93/Community-scale-metabolic-modelling-in-AD), a genome-scale metabolic model of an organism or community that the file does not name: 3 reactions.
The model file names no subsystems; reactions are grouped by the subsystem or pathway that their identifiers have in BiGG, VMH, KEGG or MetaCyc, so a group may be only a fragment of its pathway.

1. 7,8-didemethyl-8-hydroxy-5-deazariboflavin synthetase
   H2O + 2 NADP + p-hydroxyphenylpyruvate + 4--1-D-Ribitylamino-5-aminouracil -> 2 NADPH + NH3 + 2 H+ + Oxalate + 7,8-didemethyl-8-hydroxy-5-deazariboflavin  (cytosol)
   MetaNetX MNXR97520

2. 2-phospho-L-lactate synthase
   GTP + L-Lactate -> GDP + H+ + 2-phospho-L-lactate  (cytosol)
   MetaNetX MNXR94829

3. LPPG synthetase
   2-phospho-L-lactate + GTP -> PPi + lactyl-(2)-diphospho-(5')-guanosine  (cytosol)
   MetaNetX MNXR101200

Subsystem: Vitamins & Cofactor Biosynthesis